33039.31 (emmamglass/ProbioticsAndWomensHealth): Glycerolipid metabolism
Organism: Mediterraneibacter torques
7 reactions and 12 genes.
The model file names no subsystems; reactions are grouped by the subsystem or pathway that their identifiers have in BiGG, VMH, KEGG or MetaCyc, so a group may be only a fragment of its pathway.
The model names genes by KEGG entries, such as efu:HMPREF0351_11744. These are probably homologs, not this organism's own genes.

- Diglucosyl-diacylglycerol + Phosphatidylglycerol ⇌ Glycerophosphoglycoglycerolipid + 1,2-Diacyl-sn-glycerol in the cytosol. Phosphatidylglycerol:Membrane-Derived-Oligosaccharide-D-Glucose Glycerophosphotransferase (EC 2.7.8.20), encoded by efu:HMPREF0351_11744 or ean:Eab7_2572 or orn:DV701_17895.
- ATP + 1,2-Diacyl-sn-glycerol ⇌ 1,2-diacyl-sn-glycerol 3-phosphate + ADP + H+ in the cytosol. ATP:1,2-diacylglycerol 3-phosphotransferase (EC 2.7.1.107), encoded by rto:RTO_07690 or apr:Apre_0330 or bon:A361_22595 or rgn:RGna_08720.
- H2O + 1,2-Diacyl-sn-glycerol ⇌ Glyceride + Carboxylic acid + H+ in the cytosol. Diacylglycerol Acylhydrolase (EC 3.1.1.3, 3.1.1.79), encoded by sini:GT972_06020.
- H2O + Glyceride ⇌ Carboxylic acid + H+ + Glycerol in the cytosol. Monoacylglycerol Acylhydrolase (EC 3.1.1.23, 3.1.1.79), encoded by req:REQ_42200.
- ATP + Glycerol ⇌ ADP + H+ + Glycerol-3-phosphate in the cytosol. ATP:glycerol 3-phosphotransferase (EC 2.7.1.30), encoded by rob:CK5_24560.
- 2,3-Di-O-acyl-1-O-(6-O-alpha-D-galactosyl-beta-D-galactosyl)-D- glycerol + H2O ⇌ MGDG + alpha-D-Galactose in the cytosol. Digalactosyl-diacylglycerol galactohydrolase (EC 3.2.1.22), encoded by ciu:G4D55_14605 or ttr:Tter_2617.
- Triglyceride + H2O ⇌ 1,2-Diacyl-sn-glycerol + H+ + Fatty acid in the cytosol. Triacylglycerol acylhydrolase (EC 3.1.1.3), encoded by sini:GT972_06020.